# Cardiolipin Biosynthesis CL(a-15:0/a-15:0/a-15:0/18:2(9Z,11Z)) (SMP0413832)

Organism: Mus musculus
Category: Metabolite Pathway / Metabolic

## Summary
Cardiolipin (CL) is an important component of the inner mitochondrial membrane where it constitutes about 20% of the total lipid composition. It is essential for the optimal function of numerous enzymes that are involved in mitochondrial energy metabolism (Wikipedia). Cardiolipin biosynthesis occurs mainly in the mitochondria, but there also exists an alternative synthesis route for CDP-diacylglycerol that takes place in the endoplasmic reticulum. This second route may supplement this pathway. All membrane-localized enzymes are coloured dark green in the image. First, dihydroxyacetone phosphate (or glycerone phosphate) from glycolysis is used by the cytosolic enzyme glycerol-3-phosphate dehydrogenase [NAD(+)] to synthesize sn-glycerol 3-phosphate. Second, the mitochondrial outer membrane enzyme glycerol-3-phosphate acyltransferase esterifies an acyl-group to the sn-1 position of sn-glycerol 3-phosphate to form 1-acyl-sn-glycerol 3-phosphate (lysophosphatidic acid or LPA). Third, the enzyme 1-acyl-sn-glycerol-3-phosphate acyltransferase converts LPA into phosphatidic acid (PA or 1,2-diacyl-sn-glycerol 3-phosphate) by esterifying an acyl-group to the sn-2 position of the glycerol backbone. PA is then transferred to the inner mitochondrial membrane to continue cardiolipin synthesis. Fourth, magnesium-dependent phosphatidate cytidylyltransferase catalyzes the conversion of PA into CDP-diacylglycerol. Fifth, CDP-diacylglycerol--glycerol-3-phosphate 3-phosphatidyltransferase synthesizes phosphatidylglycerophosphate (PGP). Sixth, phosphatidylglycerophosphatase and protein-tyrosine phosphatase dephosphorylates PGP to form phosphatidylglycerol (PG). Last, cardiolipin synthase catalyzes the synthesis of cardiolipin by transferring a phosphatidyl group from a second CDP-diacylglycerol to PG. It requires a divalent metal cation cofactor.

## References
PMID 3027100, PMID 3755721, PMID 3015943, PMID 1721057, PMID 16682971, PMID 16141072